One subsystem of ArabidopsisCoreModel (emilpaulitz/PCM), a genome-scale metabolic model of Arabidopsis thaliana: 3 reactions and 17 genes.
The model file names no subsystems; reactions are grouped by the subsystem or pathway that their identifiers have in BiGG, VMH, KEGG or MetaCyc, so a group may be only a fragment of its pathway.

1. ATP synthase, EC 7.1.2.2
   ADP [mitochondrion] + Orthophosphate [mitochondrion] + 3 H+ [intermembraneSpace] <=> 2 H+ [mitochondrion] + H2O [mitochondrion] + ATP [mitochondrion]
   Genes: atp1 and (AT5G08670 or AT5G08690 or AT5G08680) and ATP3 and (ATP5 or AT5G47030) and AT1G51650 and (AT2G07741 or ATMG01170) and (atp4 or AT2G07707) and (ATMG01080 or AT2G07671) and ATPQ
   KEGG R00086

2. adenine phosphoribosyltransferase, EC 2.4.2.7
   Diphosphate + 1-(5''-Phosphoribosyl)-5-amino-4-imidazolecarboxamide <=> 5-Phosphoribosyl 1-pyrophosphate + C04051  (chloroplast)
   Genes: sll1430

3. nucleoside-diphosphate kinase (ATP IDP), EC 2.7.4.6
   ATP + IDP <=> ADP + ITP  (chloroplast)
   Genes: sll1852

Genes: atp1, AT5G08670, AT5G08690, AT5G08680, ATP3, ATP5, AT5G47030, AT1G51650, AT2G07741, ATMG01170, atp4, AT2G07707, ATMG01080, AT2G07671, ATPQ, sll1430, sll1852

Subsystem: Purine metabolism